Glucosinolate biosynthesis in Chlamydia trachomatis L2b/Ams4
Subsystem of Path2Models BMID000000142837, a genome-scale metabolic model of Chlamydia trachomatis L2b/Ams4. It holds 3 reactions and 1 gene.
The model assigns no subsystems; reactions are grouped by the KEGG pathway of their KEGG reaction, so a group may be only a fragment of its pathway. Arrows are two-way because the pipeline did not curate directions.

reaction | equation | compartment | EC | gene rule | PMID
L-Leucine:2-oxoglutarate aminotransferase | 4-methyl-2-oxopentanoate + L-glutamate <-> L-leucine zwitterion + 2-oxoglutarate | intracellular | 2.6.1.42, 2.6.1.6, 2.6.1.67 | L2BAMS4_00821 | -
L-Valine:2-oxoglutarate aminotransferase | 3-methyl-2-oxobutanoate + L-glutamate <-> L-valine zwitterion + 2-oxoglutarate | intracellular | 2.6.1.42, 2.6.1.6 | L2BAMS4_00821 | -
L-Isoleucine:2-oxoglutarate aminotransferase | 2-oxoglutarate + L-isoleucine zwitterion <-> (S)-3-methyl-2-oxovalerate + L-glutamate | intracellular | 2.6.1.42, 2.6.1.67 | L2BAMS4_00821 | -